Pathway: Homologous recombination - Altererythrobacter sp. N1
KEGG pathway altn03440
Organism: Altererythrobacter sp. N1 (Prokaryotes > Bacteria > Alphaproteobacteria > Altererythrobacter)
Genes are placed on KEGG's reference pathway by orthology. The organism may not use every step.
Only part of this genome's gene assignments is listed here.
Class: Genetic Information Processing > Replication and repair

## Genes
  pnp (LBX01_08330): polyribonucleotide nucleotidyltransferase [K00962; EC 2.7.7.8]
  ruvC (LBX01_08145): crossover junction endodeoxyribonuclease RuvC [K01159; EC 3.1.21.10]
  dnaG (LBX01_12340): DNA primase [K02316; EC 2.7.7.101]
  polA (LBX01_01335): DNA polymerase I [K02335; EC 2.7.7.7]
  dnaE (LBX01_11055): DNA polymerase III subunit alpha [K02337; EC 2.7.7.7]
  dnaN (LBX01_12955): DNA polymerase III subunit beta [K02338; EC 2.7.7.7]
  ruvB (LBX01_16600): holliday junction DNA helicase RuvB [K03551; EC 5.6.2.4]
  recA (LBX01_13340): recombination protein RecA [K03553]
  recF (LBX01_14165): DNA replication and repair protein RecF [K03629]
  recN (LBX01_10890): DNA repair protein RecN (Recombination protein N) [K03631]
  recQ (LBX01_02650): ATP-dependent DNA helicase RecQ [K03654; EC 5.6.2.4]
  recG (LBX01_12885): ATP-dependent DNA helicase RecG [K03655; EC 5.6.2.4]
  recJ (LBX01_12505): single-stranded-DNA-specific exonuclease [K07462; EC 3.1.-.-]
  addA (LBX01_10835): ATP-dependent helicase/nuclease subunit A [K16898; EC 5.6.2.4, 3.1.-.-]
